Path2Models BMID000000142555: Thiamine metabolism
Organism: Helicobacter pylori PeCan18
10 reactions and 7 genes.
The model assigns no subsystems; reactions are grouped by the KEGG pathway of their KEGG reaction, so a group may be only a fragment of its pathway. Arrows are two-way because the pipeline did not curate directions.

- Thiamin triphosphate + ADP <=> ATP + Thiamine diphosphate in the intracellular. ATP:thiamine-diphosphate phosphotransferase (EC 2.7.4.15, 2.7.6.2), encoded by HPPC18_06455.
- H(+) + AMP + Thiamine diphosphate <=> ATP + Thiamine in the intracellular. ATP:thiamine diphosphotransferase (EC 2.7.6.2), encoded by HPPC18_06455.
- H2O + Thiamine <=> H(+) + 4-amino-5-hydroxymethyl-2-methylpyrimidine + 5-(2-hydroxyethyl)-4-methylthiazole in the intracellular. Thiamin hydrolase (EC 3.5.99.2), encoded by HPPC18_06435.
- H(+) + ADP + 4-amino-2-methyl-5-phosphonatomethylpyrimidine(2-) <=> ATP + 4-amino-5-hydroxymethyl-2-methylpyrimidine in the intracellular. ATP:4-amino-5-hydroxymethyl-2-methylpyrimidine 5-phosphotransferase (EC 2.7.1.49), encoded by HPPC18_04165.
- H(+) + ADP + 4-methyl-5-(2-phosphonatooxyethyl)thiazole(2-) <=> ATP + 5-(2-hydroxyethyl)-4-methylthiazole in the intracellular. ATP:4-methyl-5-(2-hydroxyethyl)-thiazole 2-phosphotransferase (EC 2.7.1.50), encoded by HPPC18_04170.
- Thiamin triphosphate + H2O <=> H(+) + Thiamine diphosphate + phosphate in the intracellular. Thiamin-triphosphate phosphohydrolase (EC 3.6.1.28), encoded by HPPC18_06455.
- L-cysteine zwitterion + [Enzyme]-cysteine <=> L-alanine zwitterion + [Enzyme]-S-sulfanylcysteine in the intracellular. L-cysteine:[ThiI] sulfurtransferase (EC 2.8.1.7), encoded by HPPC18_01100.
- 2-Methyl-4-amino-5-hydroxymethylpyrimidine diphosphate + ADP <=> ATP + 4-amino-2-methyl-5-phosphonatomethylpyrimidine(2-) in the intracellular. ATP:4-amino-2-methyl-5-phosphomethylpyrimidine phosphotransferase (EC 2.7.4.7), encoded by HPPC18_04165.
- H(+) + 2-Methyl-4-amino-5-hydroxymethylpyrimidine diphosphate + 4-methyl-5-(2-phosphonatooxyethyl)thiazole(2-) <=> diphosphate(3-) + thiamine(1+) monophosphate(2-) in the intracellular. 2-methyl-4-amino-5-hydroxymethylpyrimidine-diphosphate:4-methyl-5-(2-phosphoethyl)-thiazole 2-methyl-4-aminopyridine-5-methenyltransferase (EC 2.5.1.3), encoded by HPPC18_04160.
- H(+) + pyruvate + D-glyceraldehyde 3-phosphate <=> CO(2) + 1-deoxy-D-xylulose 5-phosphate(2-) in the intracellular. 1-Deoxy-D-xylulose-5-phosphate pyruvate-lyase (carboxylating) (EC 2.2.1.7), encoded by HPPC18_01745.

Genes: HPPC18_06455, HPPC18_06435, HPPC18_01100, HPPC18_04170, HPPC18_04165, HPPC18_04160, HPPC18_01745